One subsystem of Generated by homology with MetaCyc database (JunGeng/Microbiota-D3), a genome-scale metabolic model of Bifidobacterium catenulatum DSM 16992 = JCM 1194 = LMG 11043: 4 reactions and 3 genes.

1. alcohol dehydrogenase;ethanol dehydrogenase;NAD-dependent alcohol dehydrogenase;ethanol:NAD+ oxidoreductase, EC 1.1.1.1
   ethanol + NAD+ <-> acetaldehyde + NADH + H+  (system)
   Genes: adhE [WP_003836007.1]

2. acetaldehyde dehydrogenase (acylating);acetaldehyde dehydrogenase (acetylating);acylating aldehyde dehydrogenase, EC 1.2.1.10
   acetaldehyde + CoA + NAD+ <-> acetyl-CoA + NADH + H+  (system)
   Genes: adhE [WP_003836007.1]

3. phosphate acetyltransferase;phosphotransacetylase, EC 2.3.1.8
   acetyl-CoA + phosphate <-> acetyl phosphate + CoA  (system)
   Genes: pta [WP_003835158.1]

4. acetate kinase, EC 2.7.2.1
   acetate + ATP <-> acetyl phosphate + ADP  (system)
   Genes: BBCT_RS03755 [WP_033513533.1]

Subsystem: acetylene degradation